BH (cumbof/muODE): methylglyoxal degradation III
Organism: an organism or community that the file does not name
27 reactions and 7 genes.

reaction | equation | compartment | EC | gene rule | PMID
rxn00763_c0: Glycerol:NAD+ oxidoreductase | NAD + Glycerol ⇌ H+ + NADH + D-Glyceraldehyde | cytosol | 1.1.1.1 | CP136423_1_1031 or CP136423_1_1501 or CP136423_1_326 or CP136423_1_954 | -
rxn00765_c0: Glycerol:NADP+ oxidoreductase | NADP + Glycerol ⇌ H+ + NADPH + D-Glyceraldehyde | cytosol | 1.1.1.2 | CP136423_1_1501 or CP136423_1_1746 or CP136423_1_326 or CP136423_1_3360 or CP136423_1_772 or CP136423_1_954 | -
rxn01043_c0: Xylitol:NADP+ oxidoreductase | NADP + Xylitol ⇌ H+ + NADPH + Xylose | cytosol | 1.1.1.21 | CP136423_1_1501 or CP136423_1_1746 or CP136423_1_772 | -
rxn01290_c0: L-Arabitol:NAD+ 1-oxidoreductase | NAD + L-Lyxitol ⇌ H+ + NADH + L-Arabinose | cytosol | 1.1.1.21 | CP136423_1_1501 or CP136423_1_1746 or CP136423_1_772 | -
rxn01291_c0: L-Arabitol:NADP+ 1-oxidoreductase | NADP + L-Lyxitol ⇌ H+ + NADPH + L-Arabinose | cytosol | 1.1.1.21 | CP136423_1_1501 or CP136423_1_1746 or CP136423_1_772 | -
rxn01310_c0: D-Glucitol:NADP+ 1-oxidoreductase | NADP + Sorbitol ⇌ H+ + D-Glucose + NADPH | cytosol | 1.1.1.21 | CP136423_1_1501 or CP136423_1_1746 or CP136423_1_772 | -
rxn01879_c0: Propane-1,2-diol:NAD+ 1-oxidoreductase | NADP + 1,2-Propanediol ⇌ H+ + NADPH + Lactaldehyde | cytosol | 1.1.1.21 | CP136423_1_1501 or CP136423_1_1746 or CP136423_1_772 | -
rxn01835_c0: Lactaldehyde:NAD+ 1-oxidoreductase | NAD + Lactaldehyde ⇌ H+ + NADH + 2-Oxopropanal | cytosol | 1.1.1.21 | CP136423_1_1501 or CP136423_1_1746 or CP136423_1_772 | -
rxn01831_c0: (R)-Lactaldehyde:NAD+ oxidoreductase | NAD + D-Lactaldehyde ⇌ H+ + NADH + 2-Oxopropanal | cytosol | 1.1.1.21 | CP136423_1_1501 or CP136423_1_1746 or CP136423_1_772 | -
rxn01832_c0: aldose reductase (methylglyoxal) | H+ + NADPH + 2-Oxopropanal ⇌ NADP + Acetol | cytosol | 1.1.1.21 | CP136423_1_1501 or CP136423_1_1746 or CP136423_1_772 | -
rxn15341_c0: Lactaldehyde:NAD+ 1-oxidoreductase | NAD + L-Lactaldehyde ⇌ H+ + NADH + 2-Oxopropanal | cytosol | 1.1.1.21 | CP136423_1_1501 or CP136423_1_1746 or CP136423_1_772 | -
rxn06252_c0: Alditol:NAD+ 1-oxidoreductase | NAD + Alditol ⇌ H+ + NADH + Aldose | cytosol | 1.1.1.21 | CP136423_1_1501 or CP136423_1_1746 or CP136423_1_772 | -
rxn06253_c0: Alditol:NADP+ 1-oxidoreductase | NADP + Alditol ⇌ H+ + NADPH + Aldose | cytosol | 1.1.1.21 | CP136423_1_1501 or CP136423_1_1746 or CP136423_1_772 | -
rxn11551_c0: galactitol:NAD+ 1-oxidoreductase | H+ + NADH + Galactose ⇌ NAD + Dulcose | cytosol | 1.1.1.21 | CP136423_1_1501 or CP136423_1_1746 or CP136423_1_772 | -
rxn11552_c0: galactitol:NADP+ 1-oxidoreductase | H+ + NADPH + Galactose ⇌ NADP + Dulcose | cytosol | 1.1.1.21 | CP136423_1_1501 or CP136423_1_1746 or CP136423_1_772 | -
rxn15122_c0: galactitol:NAD+ 1-oxidoreductase | H+ + NADH + beta D-Galactose ⇌ NAD + Dulcose | cytosol | 1.1.1.21 | CP136423_1_1501 or CP136423_1_1746 or CP136423_1_772 | -
rxn15123_c0: galactitol:NAD+ 1-oxidoreductase | H+ + NADH + alpha-D-Galactose ⇌ NAD + Dulcose | cytosol | 1.1.1.21 | CP136423_1_1501 or CP136423_1_1746 or CP136423_1_772 | -
rxn15126_c0: galactitol:NADP+ 1-oxidoreductase | H+ + NADPH + beta D-Galactose ⇌ NADP + Dulcose | cytosol | 1.1.1.21 | CP136423_1_1501 or CP136423_1_1746 or CP136423_1_772 | -
rxn15127_c0: galactitol:NADP+ 1-oxidoreductase | H+ + NADPH + alpha-D-Galactose ⇌ NADP + Dulcose | cytosol | 1.1.1.21 | CP136423_1_1501 or CP136423_1_1746 or CP136423_1_772 | -
rxn15189_c0: xylitol:NADP+ oxidoreductase | NADP + Xylitol ⇌ H+ + NADPH + alpha-D-Xylose | cytosol | 1.1.1.21 | CP136423_1_1501 or CP136423_1_1746 or CP136423_1_772 | -
rxn15190_c0: xylitol:NADP+ oxidoreductase | NADP + Xylitol ⇌ H+ + NADPH + beta-D-Xylose | cytosol | 1.1.1.21 | CP136423_1_1501 or CP136423_1_1746 or CP136423_1_772 | -
rxn15238_c0: L-Arabitol:NAD+ 1-oxidoreductase | NAD + L-Lyxitol ⇌ H+ + NADH + beta-L-Arabinose | cytosol | 1.1.1.21 | CP136423_1_1501 or CP136423_1_1746 or CP136423_1_772 | -
rxn15240_c0: L-Arabitol:NADP+ 1-oxidoreductase | NADP + L-Lyxitol ⇌ H+ + NADPH + beta-L-Arabinose | cytosol | 1.1.1.21 | CP136423_1_1501 or CP136423_1_1746 or CP136423_1_772 | -
rxn15239_c0: L-Arabitol:NAD+ 1-oxidoreductase | NAD + L-Lyxitol ⇌ H+ + NADH + alpha-L-Arabinose | cytosol | 1.1.1.21 | CP136423_1_1501 or CP136423_1_1746 or CP136423_1_772 | -
rxn15241_c0: L-Arabitol:NADP+ 1-oxidoreductase | NADP + L-Lyxitol ⇌ H+ + NADPH + alpha-L-Arabinose | cytosol | 1.1.1.21 | CP136423_1_1501 or CP136423_1_1746 or CP136423_1_772 | -
rxn15345_c0: Propane-1,2-diol:NAD+ 1-oxidoreductase | NADP + (2S)-propane-1,2-diol ⇌ H+ + NADPH + L-Lactaldehyde | cytosol | 1.1.1.21 | CP136423_1_1501 or CP136423_1_1746 or CP136423_1_772 | -
rxn15346_c0: Propane-1,2-diol:NAD+ 1-oxidoreductase | NADP + (R)-1,2-Propanediol ⇌ H+ + NADPH + D-Lactaldehyde | cytosol | 1.1.1.21 | CP136423_1_1501 or CP136423_1_1746 or CP136423_1_772 | -